# Triacylglycerol Degradation TG(20:1(11Z)/18:2(9Z,12Z)/16:0) (SMP0013665, PW014529)

Organism: Arabidopsis thaliana
Category: Metabolic

## Steps
1. TG(20:1(11Z)/18:2(9Z,12Z)/16:0) + Water => DG(20:1(11Z)/18:2(9Z,12Z)/0:0) + Palmitic acid + Hydrogen Ion; catalysed by triacylglycerol lipase (SDP1); EC 3.1.1.3
2. Water + DG(20:1(11Z)/18:2(9Z,12Z)/0:0) => Hydrogen Ion + MG(0:0/18:2(9Z,12Z)/0:0) + 11Z-Eicosenoic acid; catalysed by diglyceride lipase (?); EC 3.1.1.34/3.1.1.79
3. MG(0:0/18:2(9Z,12Z)/0:0) => MG(18:2(9Z,12Z)/0:0/0:0); spontaneous
4. Water + MG(18:2(9Z,12Z)/0:0/0:0) => Glycerol + Linoleic acid + Hydrogen Ion; catalysed by acylhydrolase (DSEL); EC 3.1.1.23
5. Glycerol + Adenosine triphosphate <=> Adenosine diphosphate + Hydrogen Ion + Glycerol 3-phosphate; catalysed by glycerol kinase (NHO1); EC 2.7.1.30
6. Transport: Glycerol 3-phosphate [Cytosol] => Glycerol 3-phosphate [Mitochondrial Inner Membrane]; transporter: glycerol 3-phosphate transporter (?)
7. Glycerol 3-phosphate + an electron-transfer quinone => Glycerone phosphate + electron-transfer quinol; catalysed by glycerol-3-phosphate dehydrogenase (SDP6); EC 1.1.5.3

## Linked pathways
diacylglycerol and triacylglycerol biosynthesis via TG(20:1(11Z)/18:2(9Z,12Z)/16:0)

## Proteins
glycerol kinase (NHO1, Q9M8L4); acylhydrolase (DSEL, O49523); glycerol 3-phosphate transporter (?, Z0Z000); glycerol-3-phosphate dehydrogenase (SDP6, Q9SS48); diglyceride lipase (?, Z0Z000); triacylglycerol lipase (SDP1, Q9LZA6)

## Metabolites
11Z-Eicosenoic acid; Adenosine diphosphate; Adenosine triphosphate; DG(20:1(11Z)/18:2(9Z,12Z)/0:0); Glycerol; Glycerol 3-phosphate; Glycerone phosphate; Hydrogen Ion; Linoleic acid; MG(0:0/18:2(9Z,12Z)/0:0); MG(18:2(9Z,12Z)/0:0/0:0); Palmitic acid; TG(20:1(11Z)/18:2(9Z,12Z)/16:0); Water; an electron-transfer quinone; electron-transfer quinol

## Summary
In higher plants, the primary seed storage reserve is triacylglycerol rather than carbohydrates. Thus, triacylglycerol degradation is an important pathway from which plants obtain energy for growth. First, triacylglycerol lipase, an enzyme localized to the oil body (storage vacuole) membrane, catalyzes the conversion of a triglyceride into a 1,2-diglyceride. Second, the predicted enzyme diglyceride lipase (coloured orange in the image) is theorized to catalyze the conversion of a 1,2-diglyceride iinto a 2-acylglycerol. Third, a 2-acylglycerol is spontaneously converted into a 1-monoglyceride. Fourth, acylhydrolase catalyzes the conversion of a 1-monoglyceride into glycerol. Fifth, glycerol kinase catalyzes the conversion of glycerol into glycerol 3-phosphate. Sixth, glycerol-3-phosphate dehydrogenase (coloured dark green in the image), localized to the mitochondrial inner membrane, catalyzes the conversion of glycerol 3-phosphate into glycerone phosphate.

## References
PMID 22303259, PMID 21477884, PMID 14756771, PMID 12586344